KBase model GCF_000265365.1: Peptidoglycan biosynthesis
Organism: Alistipes finegoldii DSM 17242
5 reactions and 3 genes.
The model file names no subsystems; reactions are grouped by the subsystem or pathway that their identifiers have in BiGG, VMH, KEGG or MetaCyc, so a group may be only a fragment of its pathway.

1. Undecaprenyl-diphosphate phosphohydrolase, EC 3.6.1.27
   H2O + Bactoprenyl diphosphate → Phosphate + 2 H+ + Undecaprenylphosphate  (cytosol)
   Genes: ALFI_RS08085

2. UDPMurAc(oyl-L-Ala-D-gamma-Glu-L-Lys-D-Ala-D-Ala):undecaprenyl-phosphate phospho-N-acetylmuramoyl-pentapeptide-transferase, EC 2.7.8.13
   Undecaprenylphosphate + UDPMurAc(oyl-L-Ala-D-gamma-Glu-L-Lys-D-Ala-D-Ala) ⇌ UMP + MurAc(oyl-L-Ala-D-gamma-Glu-L-Lys-D-Ala-D-Ala)-diphospho- undecaprenol  (cytosol)
   Genes: ALFI_RS07055

3. UDP-N-acetylmuramoyl-L-alanyl-gamma-D-glutamyl-meso-2,6-diaminopimeloyl-D-alanyl-D-alanine:undecaprenyl-phosphate phospho-N-acetylmuramoyl-pentapeptide-transferase, EC 2.7.8.13
   Undecaprenylphosphate + UDP-N-acetylmuramoyl-L-alanyl-D-glutamyl-6-carboxy-L-lysyl-D-alanyl- D-alanine ⇌ UMP + Undecaprenyl-diphospho-N-acetylmuramoyl-L-alanyl-D-glutamyl-meso-2-6-diaminopimeloyl-D-alanyl-D-alanine  (cytosol)
   Genes: ALFI_RS07055

4. UDP-N-acetyl-D-glucosamine:undecaprenyl-diphospho-N-acetylmuramoyl-L-alanyl-gamma-D-glutamyl-meso-2,6-diaminopimeloyl-D-alanyl-D-alanine 4-beta-N-acetylglucosaminlytransferase, EC 2.4.1.227
   UDP-N-acetylglucosamine + Undecaprenyl-diphospho-N-acetylmuramoyl-L-alanyl-D-glutamyl-meso-2-6-diaminopimeloyl-D-alanyl-D-alanine ⇌ UDP + Undecaprenyl-diphospho-N-acetylmuramoyl--N-acetylglucosamine-L-ala-D-glu-meso-2-6-diaminopimeloyl-D-ala-D-ala  (cytosol)
   Genes: ALFI_RS08010

5. UDP-N-acetyl-D-glucosamine:N-acetyl-alpha-D-muramyl(oyl-L-Ala-gamma-D-Glu-L-Lys-D-Ala-D-Ala)-diphosphoundecaprenol 4-beta-N-acetylglucosaminlytransferase, EC 2.4.1.227
   UDP-N-acetylglucosamine + MurAc(oyl-L-Ala-D-gamma-Glu-L-Lys-D-Ala-D-Ala)-diphospho- undecaprenol ⇌ UDP + Undecaprenyl-diphospho-N-acetylmuramoyl-(N-acetylglucosamine)-L-alanyl-gamma-D-glutamyl-L-lysyl-D-alanyl-D-alanine  (cytosol)
   Genes: ALFI_RS08010